Cardiolipin Biosynthesis CL(i-13:0/i-12:0/a-21:0/i-13:0)[rac] (SMP0376717)

Organism: Homo sapiens
Category: Metabolite Pathway / Metabolic

Summary
Cardiolipin (CL) is an important component of the inner mitochondrial membrane where it constitutes about 20% of the total lipid composition. It is essential for the optimal function of numerous enzymes that are involved in mitochondrial energy metabolism (Wikipedia). Cardiolipin biosynthesis occurs mainly in the mitochondria, but there also exists an alternative synthesis route for CDP-diacylglycerol that takes place in the endoplasmic reticulum. This second route may supplement this pathway. All membrane-localized enzymes are coloured dark green in the image. First, dihydroxyacetone phosphate (or glycerone phosphate) from glycolysis is used by the cytosolic enzyme glycerol-3-phosphate dehydrogenase [NAD(+)] to synthesize sn-glycerol 3-phosphate. Second, the mitochondrial outer membrane enzyme glycerol-3-phosphate acyltransferase esterifies an acyl-group to the sn-1 position of sn-glycerol 3-phosphate to form 1-acyl-sn-glycerol 3-phosphate (lysophosphatidic acid or LPA). Third, the enzyme 1-acyl-sn-glycerol-3-phosphate acyltransferase converts LPA into phosphatidic acid (PA or 1,2-diacyl-sn-glycerol 3-phosphate) by esterifying an acyl-group to the sn-2 position of the glycerol backbone. PA is then transferred to the inner mitochondrial membrane to continue cardiolipin synthesis. Fourth, magnesium-dependent phosphatidate cytidylyltransferase catalyzes the conversion of PA into CDP-diacylglycerol. Fifth, CDP-diacylglycerol--glycerol-3-phosphate 3-phosphatidyltransferase synthesizes phosphatidylglycerophosphate (PGP). Sixth, phosphatidylglycerophosphatase and protein-tyrosine phosphatase dephosphorylates PGP to form phosphatidylglycerol (PG). Last, cardiolipin synthase catalyzes the synthesis of cardiolipin by transferring a phosphatidyl group from a second CDP-diacylglycerol to PG. It requires a divalent metal cation cofactor.

Reactions among these elements
1. Dihydroxyacetone phosphate + NADH => Glycerol 3-phosphate + NAD; enzyme: Glycerol-3-phosphate dehydrogenase [NAD(+)], cytoplasmic (GPD1)
2. Isotridecanoyl-CoA + Glycerol 3-phosphate => Coenzyme A + LysoPA(i-13:0/0:0); enzyme: Glycerol-3-phosphate acyltransferase (GPAM)
3. LysoPA(i-13:0/0:0) + Isododecanoyl-CoA => PA(i-13:0/i-12:0) + Coenzyme A; enzyme: 1-Acyl-sn-glycerol-3-phosphate acyltransferase epsilon (AGPAT5)
4. Cytidine triphosphate + PA(i-13:0/i-12:0) => Pyrophosphate + CDP-DG(i-13:0/i-12:0); enzyme: Phosphatidate cytidylyltransferase 2 (CDS2)
5. CDP-DG(i-13:0/i-12:0) + Glycerol 3-phosphate => PGP(i-13:0/i-12:0) + Cytidine monophosphate; enzyme: CDP-diacylglycerol--glycerol-3-phosphate 3-phosphatidyltransferase, mitochondrial (PGS1)

Proteins
Glycerol-3-phosphate dehydrogenase [NAD(+)], cytoplasmic (GPD1, P21695); 1-Acyl-sn-glycerol-3-phosphate acyltransferase epsilon (AGPAT5, Q9NUQ2); Phosphatidate cytidylyltransferase 2 (CDS2, O95674); CDP-diacylglycerol--glycerol-3-phosphate 3-phosphatidyltransferase, mitochondrial (PGS1, Q32NB8); Phosphatidylglycerophosphatase and protein-tyrosine phosphatase 1 (PTPMT1, Q8WUK0); Cardiolipin synthase (CRLS1, Q9UJA2); Glycerol-3-phosphate acyltransferase

Genes in the diagram
GPAM

Metabolites
CDP-DG(a-21:0/i-13:0); CDP-DG(i-13:0/i-12:0); Coenzyme A; Cytidine monophosphate; Cytidine triphosphate; Dihydroxyacetone phosphate; Glycerol 3-phosphate; Hydrogen Ion; Isododecanoyl-CoA; Isotridecanoyl-CoA; LysoPA(i-13:0/0:0); NAD; NADH; PA(i-13:0/i-12:0); PG(16:0/16:0); PGP(i-13:0/i-12:0); Phosphate; Pyrophosphate; Water

References
PMID 16678169, PMID 21173190, PMID 22409430, PMID 16460752, PMID 24549054, PMID 7772607, PMID 14702039, PMID 17974005